A KEGG organism pathway
Organism: Acinetobacter sp. Ac-14 (Prokaryotes > Bacteria > other Gammaproteobacteria > Acinetobacter)
Genes are placed on KEGG's reference pathway by orthology. The organism may not use every step.
Only part of this genome's gene assignments is listed here.

Reactions:
  Nitrite => Ammonia. Ammonia + 3 NAD+ + 2 H2O <=> Nitrite + 3 NADH + 3 H+ (R00787, EC 1.7.1.4). Catalysed by nitrite reductase [NAD(P)H] large subunit: nirD (IOD65_08485).
  Nitrite => Ammonia. Ammonia + 3 NADP+ + 2 H2O <=> Nitrite + 3 NADPH + 3 H+ (R00789, EC 1.7.1.4). Catalysed by nitrite reductase [NAD(P)H] large subunit: nirD.
  Ammonia => L-Glutamine. ATP + L-Glutamate + Ammonia <=> ADP + Orthophosphate + L-Glutamine (R00253, EC 6.3.1.2). Catalysed by glutamine synthetase: glnA (IOD65_06690).
  L-Glutamate <=> Ammonia. L-Glutamate + NADP+ + H2O <=> 2-Oxoglutarate + Ammonia + NADPH + H+ (R00248, EC 1.4.1.13, 1.4.1.4). Catalysed by glutamate dehydrogenase (NADP+): gdhA (IOD65_14485); glutamate synthase (NADPH) large chain: gltB (IOD65_02530).
  L-Glutamine => L-Glutamate. 2 L-Glutamate + NADP+ <=> L-Glutamine + 2-Oxoglutarate + NADPH + H+ (R00114, EC 1.4.1.13). Catalysed by glutamate synthase (NADPH) large chain: gltB.

The pathway described above: Nitrogen metabolism - Acinetobacter sp. Ac-14
KEGG pathway acic00910
Class: Metabolism > Energy metabolism

The biological process of the nitrogen cycle is a complex interplay among different microorganisms catalyzing different reactions, where nitrogen is found in various oxidation states ranging from +5 in nitrate to -3 in ammonia. The core nitrogen cycle involves four reduction pathways and two oxidation pathways. Nitrogen fixation is the process of reducing atmospheric molecular nitrogen to ammonia, a biologically useful reduced form incorporated into amino acids and other vital compounds. The ability of fixing atmospheric nitrogen by the nitrogenase enzyme complex is present in restricted prokaryotes (diazotrophs). The other reduction pathways are assimilatory nitrate reduction and dissimilatory nitrate reduction both for conversion to ammonia, and denitrification. Denitrification is a respiration in which nitrate or nitrite is reduced as a terminal electron acceptor under low oxygen or anoxic conditions, producing gaseous nitrogen compounds (N2, NO and N2O) to the atmosphere. The two oxidation pathways are nitrification and anaerobic ammonium oxidation (anammox). Nitrification is the oxidation of ammonia (NH3) with oxygen into nitrite followed by the oxidation of nitrite into nitrate. The first step is performed by ammonia-oxidizing microorganisms (e.g., Nitrosomonas and Nitrosococcus) and the second step by nitrite-oxidizing microorganisms (e.g., Nitrobacter). Anammox is a biochemical process of oxidizing ammonium (NH4+) into dinitrogen gas (N2) using nitrite as an electron acceptor. It occurs in the anammoxosome, a membrane bound compartment inside the cytoplasm, of anammox bacteria (e.g., Planctomycetes).
